AGORA2 Enterococcus faecalis TX0309B: Purine catabolism
Organism: Enterococcus faecalis TX0309B
23 reactions and 32 genes.

1. 5aizc decarboxylase, EC 4.1.1.21
   5-amino-1-(5-phospho-D-ribosyl)imidazole-4-carboxylate + H+ => 5-amino-1-(5-phospho-D-ribosyl)imidazole + CO2  (cytosol)
   Genes: ((HMPREF9507_RS05365 or HMPREF9507_RS13875) and HMPREF9507_RS05360) or (HMPREF9507_RS13875 or HMPREF9507_RS05365) or HMPREF9507_RS05360 or WP_002399758.1

2. 5-Hydroxyisourate amidohydrolase
   5-Hydroxyisourate + H2O <=> 5-Hydroxy-2-oxo-4-ureido-2,5-dihydro-1H-imidazole-5-carboxylate + H+  (cytosol)
   Genes: HMPREF9507_RS05690 or WP_002357412.1

3. 2-oxo-4-hydroxy-4-carboxy-5-ureidoimidazoline decarboxylase, EC 4.1.1.97
   5-Hydroxy-2-oxo-4-ureido-2,5-dihydro-1H-imidazole-5-carboxylate + H+ => Allantoin + CO2  (cytosol)
   Genes: WP_002355939.1

4. allantoinase, EC 3.5.2.5
   Allantoin + H2O => allantoate + H+  (cytosol)
   Genes: HMPREF9507_RS10535

5. Adenosine Deaminase, EC 3.5.4.4
   Adenosine + H2O + H+ => Inosine + Ammonium  (cytosol)
   Genes: HMPREF9507_RS17485 or WP_002387501.1

6. Purine-Nucleoside Phosphorylase (Inosine), EC 2.4.2.1, 2.4.2.15
   Inosine + phosphate <=> Hypoxanthine + alpha-D-Ribose 1-phosphate  (cytosol)
   Genes: (HMPREF9507_RS17550 or HMPREF9507_RS17545) or (WP_002359338.1 or WP_002356180.1)

7. Purine-Nucleoside Phosphorylase (Deoxyinosine), EC 2.4.2.1, 2.4.2.4
   Deoxyinosine + phosphate <=> 2-Deoxy-D-ribose 1-phosphate + Hypoxanthine  (cytosol)
   Genes: (HMPREF9507_RS17545 or HMPREF9507_RS17550) or (WP_002359338.1 or WP_002356180.1)

8. Purine-Nucleoside Phosphorylase (Deoxyadenosine), EC 2.4.2.1
   2-deoxyadenosine + phosphate <=> 2-Deoxy-D-ribose 1-phosphate + Adenine  (cytosol)
   Genes: (HMPREF9507_RS17545 or HMPREF9507_RS17550) or (WP_002359338.1 or WP_002356180.1)

9. Purine-Nucleoside Phosphorylase (Deoxyguanosine), EC 2.4.2.1, 2.4.2.4
   Deoxyguanosine + phosphate <=> 2-Deoxy-D-ribose 1-phosphate + Guanine  (cytosol)
   Genes: (HMPREF9507_RS17545 or HMPREF9507_RS17550) or (WP_002359338.1 or WP_002356180.1)

10. Guanine Deaminase, EC 3.5.4.3
   Guanine + H2O + H+ => Ammonium + Xanthine  (cytosol)
   Genes: WP_002379675.1 or (HMPREF9507_RS17485 or WP_002387501.1)

11. Xanthine hydrolysis
   H2O + Xanthine <=> 5-Ureido-4-imidazole carboxylate + H+  (cytosol)
   Genes: HMPREF9507_RS10470 or WP_002400122.1 or HMPREF9507_RS14120

12. 5-Ureido-4-imidazole carboxylate hydrolase
   5-Ureido-4-imidazole carboxylate + H2O + 2 H+ <=> 4-Amino-5-imidazolecarboxylic acid + CO2 + Ammonium  (cytosol)
   Genes: HMPREF9507_RS09085 or WP_002363185.1

13. xanthine phosphoribosyltransferase, EC 2.4.2.22, 2.4.2.8
   5-Phospho-alpha-D-ribose 1-diphosphate + Xanthine => Diphosphate + Xanthosine 5-phosphate  (cytosol)
   Genes: (WP_002356260.1 or HMPREF9507_RS17910) or (WP_002356804.1 or HMPREF9507_RS13860)

14. Xanthine:NAD+ Oxidoreductase, EC 1.17.1.4
   H2O + NAD+ + Xanthine => H+ + NADH + Urate  (cytosol)
   Genes: HMPREF9507_RS12155 and unknown gene and HMPREF9507_RS12155

15. Urate-3-ribonucleoside:orthophosphate D-ribosyltransferase
   phosphate + Urate-3-ribonucleoside <=> alpha-D-Ribose 1-phosphate + Urate  (cytosol)
   Genes: HMPREF9507_RS17495 or WP_002356165.1

16. Purine nucleoside:orthophosphate ribosyltransferase
   Nebularine + phosphate <=> Purine + alpha-D-Ribose 1-phosphate  (cytosol)
   Genes: WP_002356180.1 or WP_002359338.1

17. Purine-Nucleoside Phosphorylase (Guanosine), EC 2.4.2.1, 2.4.2.15
   Guanosine + phosphate <=> Guanine + alpha-D-Ribose 1-phosphate  (cytosol)
   Genes: (HMPREF9507_RS17545 or HMPREF9507_RS17550) or (WP_002359338.1 or WP_002356180.1)

18. adenosine hydrolase, EC 3.2.2.8
   Adenosine + H2O => Adenine + D-ribose  (cytosol)
   Genes: HMPREF9507_RS13030 or WP_002379714.1

19. N-Formiminoglycine hydroxylase
   N-Formimidoylglycine <=> 4-Imidazolone + H2O + H+  (cytosol)
   Genes: HMPREF9507_RS14120 or WP_002400122.1 or HMPREF9507_RS10470

20. 5-Nucleotidase (IMP), EC 3.1.3.5, 3.1.3.99
   H2O + IMP => Inosine + phosphate  (cytosol)
   Genes: HMPREF9507_RS15515 or WP_002399507.1

21. Ureidoglycine aminohydrolase, EC 3.5.3.26
   H2O + Ureidoglycine <=> Ammonium + (-)-Ureidoglycolate  (cytosol)
   Genes: WP_002363185.1 or HMPREF9507_RS09085

22. ureidoglycolate dehydrogenase, EC 1.1.1.154
   NAD+ + (-)-Ureidoglycolate => H+ + NADH + Oxalureate  (cytosol)
   Genes: WP_010706746.1 or WP_010706746.1

23. (S)-urdglyc[c]:nad[c]P+ oxidoreductase, EC 1.1.1.154
   NADP+ + (-)-Ureidoglycolate <=> H+ + NADPH + Oxalureate  (cytosol)
   Genes: WP_010706746.1 or WP_010706746.1